Organism: Rattus norvegicus
Category: Metabolite Pathway / Metabolic

Summary
A triglyceride (TG, triacylglycerol, TAG, or triacylglyceride) is an ester derived from glycerol and three fatty acids. Triglycerides are the main constituents of body fat in humans and other animals, as well as vegetable fat. They are also present in the blood to enable the bidirectional transference of adipose fat and blood glucose from the liver, and are a major component of human skin oils (Wikipedia). De novo biosynthesis of triglycerides is also known as the phosphatidic acid pathway, and it is mainly associated with the liver and adipose tissue. All membrane-localized enzymes are coloured dark green in the image. First, dihydroxyacetone phosphate (or glycerone phosphate) from glycolysis is used by the cytosolic enzyme glycerol-3-phosphate dehydrogenase [NAD(+)] to synthesize sn-glycerol 3-phosphate. Second, the mitochondrial outer membrane enzyme glycerol-3-phosphate acyltransferase esterifies an acyl-group to the sn-1 position of sn-glycerol 3-phosphate to form 1-acyl-sn-glycerol 3-phosphate (lysophosphatidic acid or LPA). The next three steps are localized to the endoplasmic reticulum membrane. The enzyme 1-acyl-sn-glycerol-3-phosphate acyltransferase converts LPA into phosphatidic acid (1,2-diacyl-sn-glycerol 3-phosphate) by esterifying an acyl-group to the sn-2 position of the glycerol backbone. Next, magnesium-dependent phosphatidate phosphatase catalyzes the conversion of phosphatidic acid into diacylglycerol. Last, the enzyme diacylglycerol O-acyltransferase synthesizes triacylglycerol from diacylglycerol and a fatty acyl-CoA.

Proteins
Glycerol-3-phosphate dehydrogenase [NAD(+)] (Gpd1l, D3ZAP9); Glycerol-3-phosphate acyltransferase 2, mitochondrial (Gpat2, D3ZI76); 1-acylglycerol-3-phosphate O-acyltransferase 1; Lipin 2; Diacylglycerol O-acyltransferase 1 (Dgat1, Q9ERM3)

Metabolites
Coenzyme A; DG(8:0/i-16:0/0:0); Dihydroxyacetone phosphate; Glycerol 3-phosphate; Hydrogen Ion; Isohexadecanoyl-CoA; LPA(8:0/0:0); NAD; NADH; Octanoyl-CoA; PA(8:0/i-16:0); Phosphate; TG(8:0/i-16:0/i-16:0); Water

Reactions and transport
1. NADH + Dihydroxyacetone phosphate + Hydrogen Ion => NAD + Glycerol 3-phosphate; catalyst: Glycerol-3-phosphate dehydrogenase [NAD(+)], cytoplasmic (Gpd1l)
2. Octanoyl-CoA + Glycerol 3-phosphate => Coenzyme A + LPA(8:0/0:0); catalyst: Glycerol-3-phosphate acyltransferase 2, mitochondrial (Gpat2)
3. Transport: LPA(8:0/0:0) [Mitochondrial Outer Membrane] => LPA(8:0/0:0) [Endoplasmic Reticulum Membrane]
4. LPA(8:0/0:0) + Isohexadecanoyl-CoA => Coenzyme A + PA(8:0/i-16:0); catalyst: 1-acylglycerol-3-phosphate O-acyltransferase 1
5. Water + PA(8:0/i-16:0) => DG(8:0/i-16:0/0:0) + Phosphate; catalyst: Lipin 2
6. DG(8:0/i-16:0/0:0) + Isohexadecanoyl-CoA => Coenzyme A + TG(8:0/i-16:0/i-16:0); catalyst: Diacylglycerol O-acyltransferase (Dgat1)

Linked pathways
Glycolysis via Dihydroxyacetone phosphate

References
PMID 15057822, PMID 22673903

Pathway: De Novo Triacylglycerol Biosynthesis TG(8:0/i-16:0/i-16:0) (SMP0106624, PW107665)